One subsystem of Path2Models BMID000000142366, a genome-scale metabolic model of Vibrio cholerae LMA3984-4: 29 reactions and 24 genes.
The model assigns no subsystems; reactions are grouped by the KEGG pathway of their KEGG reaction, so a group may be only a fragment of its pathway. Arrows are two-way because the pipeline did not curate directions.

- 2 H(+) + heme b ⇌ Fe(2+) + Protoporphyrin in the intracellular. protoheme ferro-lyase (protoporphyrin-forming) (EC 4.99.1.1), encoded by VCLMA_A0845. KEGG R00310.
- 4 H(+) + 4 Fe(2+) + dioxygen ⇌ 4 Fe(3+) + 2 H2O in the intracellular. Fe(II):oxygen oxidoreductase (EC 1.16.3.1), encoded by VCLMA_A0073. KEGG R00078.
- H(+) + 2 H(+) + siroheme ⇌ Fe(2+) + sirohydrochlorin in the intracellular. S-Adenosyl-L-methionine:uroporphyrin-III C-methyltransferase (EC 4.99.1.4), encoded by VCLMA_A1199. KEGG R02864.
- H(+) + NADH(2-) + sirohydrochlorin ⇌ NAD(+) + dihydrosirohydrochlorin in the intracellular. S-Adenosyl-L-methionine:uroporphyrin-III C-methyltransferase (EC 1.3.1.76, 2.1.1.107), encoded by VCLMA_A1199. KEGG R03947.
- H(+) + 2 S-adenosyl-L-homocysteine + dihydrosirohydrochlorin ⇌ 2 S-adenosyl-L-methionine + uroporphyrinogen III(8-) in the intracellular. S-adenosyl-L-methionine:uroporphyrin-III C-methyltransferase (EC 2.1.1.107), encoded by VCLMA_A0108 or VCLMA_A2257. KEGG R03194.
- 2 CO(2) + 2 5'-deoxyadenosine + protoporphyrinogen(2-) + 2 L-methionine zwitterion ⇌ 2 S-adenosyl-L-methionine + coproporphyrinogen III(4-) in the intracellular. coproporphyrinogen-III:S-adenosyl-L-methionine oxidoreductase(decarboxylating) (EC 1.3.99.22), encoded by VCLMA_A0106 or VCLMA_A0413 or VCLMA_B0672 or VCLMA_A0052. KEGG R06895.
- 2 H(+) + dioxygen + coproporphyrinogen III(4-) ⇌ 2 CO(2) + 2 H2O + protoporphyrinogen(2-) in the intracellular. Coproporphyrinogen:oxygen oxidoreductase(decarboxylating) (EC 1.3.3.3), encoded by VCLMA_A0052 or VCLMA_A0106 or VCLMA_A0413 or VCLMA_B0672. KEGG R03220.
- 4 H(+) + uroporphyrinogen III(8-) ⇌ 4 CO(2) + coproporphyrinogen III(4-) in the intracellular. Uroporphyrinogen-III carboxy-lyase (EC 4.1.1.37), encoded by VCLMA_A0291. KEGG R03197.
- 4 H(+) + uroporphyrinogen I ⇌ 4 CO(2) + coproporphyrinogen I in the intracellular. Uroporphyrinogen I carboxy-lyase (EC 4.1.1.37), encoded by VCLMA_A0291. KEGG R04972.
- Protoporphyrin + 3 Menaquinol ⇌ protoporphyrinogen(2-) + 3 Menaquinone in the intracellular. protoporphyrinogen IX:menaquinone oxidoreductase (EC 1.3.5.3), encoded by VCLMA_A2445. KEGG R09489.
- 3 hydrogen peroxide + Protoporphyrin ⇌ protoporphyrinogen(2-) + 3 dioxygen in the intracellular. protoporphyrinogen-IX:oxygen oxidoreductase (EC 1.3.3.4), encoded by VCLMA_A2445. KEGG R03222.
- H2O + uroporphyrinogen III(8-) ⇌ preuroporphyrinogen(8-) in the intracellular. Hydroxymethylbilane hydro-lyase(cyclizing) (EC 4.2.1.75), encoded by VCLMA_A0109. KEGG R03165.
- H2O + 4 porphobilinogen(1-) ⇌ 4 NH4(+) + preuroporphyrinogen(8-) in the intracellular. porphobilinogen:(4-[2-carboxyethyl]-3-[carboxymethyl]pyrrol-2-yl)methyltransferase (hydrolysing) (EC 2.5.1.61, 4.2.1.24, 4.3.1.8), encoded by VCLMA_A0110. KEGG R00084.
- H(+) + 2 H2O + NAD(+) + 2 cob(II)alamin ⇌ 2 H(+) + NADH(2-) + 2 hydroxocobalamin in the intracellular. NADH:cob(III)alamine oxidoreductase (EC 1.16.1.3), encoded by VCLMA_A0274. KEGG R00097.
- H(+) + 2 H2O + porphobilinogen(1-) ⇌ 2 5-aminolevulinate in the intracellular. 5-aminolevulinate hydro-lyase (adding 5-aminolevulinate and cyclizing; porphobilinogen-forming) (EC 4.2.1.24), encoded by VCLMA_A0097. KEGG R00036.
- 5-aminolevulinate ⇌ (S)-4-amino-5-oxopentanoic acid zwitterion in the intracellular. (S)-4-Amino-5-oxopentanoate 4,5-aminomutase (EC 5.4.3.8), encoded by VCLMA_A0546. KEGG R02272.
- H(+) + NADPH + L-glutamyl-tRNA(Glu) ⇌ (S)-4-amino-5-oxopentanoic acid zwitterion + NADP(+) + tRNA(Glu) in the intracellular. L-glutamate-semialdehyde: NADP+ oxidoreductase(L-glutamyl-tRNA(Glu)-forming) (EC 1.2.1.70), encoded by VCLMA_A1907. KEGG R04109.
- ATP + L-glutamate + tRNA(Glu) ⇌ diphosphate(3-) + AMP + L-glutamyl-tRNA(Glu) in the intracellular. L-glutamate:tRNA(Glu) ligase (AMP-forming) (EC 6.1.1.17, 6.1.1.24), encoded by VCLMA_A1939. KEGG R05578.
- H(+) + GTP + adenosylcobinamide phosphate(1-) ⇌ diphosphate(3-) + adenosylcobinamide-GDP in the intracellular. R05222 (EC 2.7.7.62), encoded by VCLMA_A1086. KEGG R05222.
- H(+) + GMP(3-) + adenosylcobalamin ⇌ adenosylcobinamide-GDP + alpha-ribazole in the intracellular. R05223 (EC 2.7.8.26), encoded by VCLMA_A1085. KEGG R05223.
- H(+) + ATP + Cob(I)yrinate a,c diamide ⇌ adenosylcob(III)yrinate a,c-diamide + triphosphate(4-) in the intracellular. ATP:cob(I)yrinic acid-a,c-diamide Cobeta-adenosyltransferase (EC 2.5.1.17), encoded by VCLMA_A0895. KEGG R05220.
- 4 H(+) + 4 ADP + adenosylcobyrate + 4 L-glutamate + 4 phosphate ⇌ adenosylcob(III)yrinate a,c-diamide + 4 H2O + 4 ATP + 4 L-glutamine zwitterion in the intracellular. R05225 (EC 6.3.5.10), encoded by VCLMA_B0512. KEGG R05225.
- H(+) + cob(I)inamide + ATP ⇌ triphosphate(4-) + adenosylcobinamide in the intracellular. ATP:cobinamide Cobeta-adenosyltransferase (EC 2.5.1.17), encoded by VCLMA_A0895. KEGG R07268.
- H(+) + ADP + adenosylcobinamide phosphate(1-) ⇌ ATP + adenosylcobinamide in the intracellular. R05221 (EC 2.7.1.156), encoded by VCLMA_A1086. KEGG R05221.
- H(+) + GTP + adenosylcobinamide ⇌ H(+) + GDP(2-) + adenosylcobinamide phosphate(1-) in the intracellular. R06558 (EC 2.7.1.156), encoded by VCLMA_A1086. KEGG R06558.
- H(+) + ADP + adenosylcobinamide phosphate(1-) + phosphate ⇌ (R)-1-ammoniopropan-2-yl phosphate(1-) + ATP + adenosylcobyrate in the intracellular. adenosylcobyric acid:(R)-1-aminopropan-2-yl phosphate ligase (EC 6.3.1.10), encoded by VCLMA_A2089. KEGG R06529.
- H(+) + adenosylcobinamide + ADP + phosphate ⇌ (2R)-2-hydroxypropylammonium + ATP + adenosylcobyrate in the intracellular. adenosylcobyric acid:(R)-1-aminopropan-2-ol ligase (ADP-forming) (EC 6.3.1.10), encoded by VCLMA_A2089. KEGG R07302.
- H2O + adenosylcobinamide ⇌ (2R)-2-hydroxypropylammonium + adenosylcobyrate in the intracellular. adenosylcobinamide amidohydrolase (EC 3.5.1.90), encoded by VCLMA_A2089. KEGG R05226.
- H(+) + alpha-ribazole 5'-phosphate(2-) + nicotinate ⇌ 5,6-dimethylbenzimidazole + nicotinate beta-D-ribonucleotide in the intracellular. Nicotinate-nucleotide:dimethylbenzimidazole phospho-D-ribosyltransferase (EC 2.4.2.21), encoded by VCLMA_A1084. KEGG R04148.

Genes: VCLMA_A0106, VCLMA_A0413, VCLMA_B0672, VCLMA_A0052, VCLMA_A0274, VCLMA_A0845, VCLMA_A0073, VCLMA_A0291, VCLMA_A0109, VCLMA_A0108, VCLMA_A2257, VCLMA_A0110, VCLMA_A0097, VCLMA_A0546, VCLMA_A1907, VCLMA_A1939, VCLMA_A1199, VCLMA_A0895, VCLMA_B0512, VCLMA_A1086, VCLMA_A1085, VCLMA_A1084, VCLMA_A2089, VCLMA_A2445

Subsystem: Porphyrin and chlorophyll metabolism